Exchange and demand reactions in an organism or community that the file does not name
Subsystem of bg11-EX_photon_e:159.35-EX_no3_e:0.08-no_N_7d_28Context_Model (extrevaro/e-merlin), a genome-scale metabolic model of an organism or community that the file does not name. It holds 19 reactions.

Boundary reactions, extracellular space, enters the system: Light.

Boundary reactions, extracellular space, both ways: Calcium; Co2+; H+; H2O; O2; CO2; Nitrate; Potassium; Sulfate; Phosphate; Molybdate; Iron (Fe3+); Fe2+; Sodium; Manganese; Magnesium; Copper; Zinc.